One subsystem of Gut microbiome atlas model msp_0041, a genome-scale metabolic model of Prevotella copri 1 (metagenomic species pangenome msp_0041): 14 reactions.
The model file names no subsystems; reactions are grouped by the subsystem or pathway that their identifiers have in BiGG, VMH, KEGG or MetaCyc, so a group may be only a fragment of its pathway.

1. (S)-Malate:NADP+ oxidoreductase(oxaloacetate-decarboxylating), EC 1.1.1.38, 1.1.1.39, 1.1.1.40, 4.1.1.3
   NAD + L-Malate <-> NADH + CO2 + Pyruvate  (cytosol)

2. ATP:pyruvate,water phosphotransferase, EC 2.7.9.2
   H2O + ATP + Pyruvate -> Phosphate + AMP + Phosphoenolpyruvate + H+  (cytosol)

3. ATP:pyruvate,orthophosphate phosphotransferase, EC 2.7.9.1
   PPi + AMP + Phosphoenolpyruvate -> ATP + Phosphate + Pyruvate + H+  (cytosol)

4. Acetyl-CoA:formate C-acetyltransferase, EC 2.3.1.54
   CoA + Pyruvate -> Acetyl-CoA + Formate  (cytosol)

5. Acetyl-CoA hydrolase, EC 3.1.2.1
   H2O + Acetyl-CoA -> CoA + Acetate + H+  (cytosol)

6. Acetyl-CoA:propanoate CoA-transferase, EC 2.8.3.1
   Acetyl-CoA + Propionate <-> Acetate + Propionyl-CoA  (cytosol)

7. (S)-Malate:NADP+ oxidoreductase(oxaloacetate-decarboxylating), EC 1.1.1.38, 1.1.1.39, 1.1.1.40, 4.1.1.3
   NADP + L-Malate <-> NADPH + CO2 + Pyruvate  (cytosol)

8. (R)-Lactate:NAD+ oxidoreductase, EC 1.1.1.28
   NADH + Pyruvate + H+ -> NAD + D-Lactate  (cytosol)

9. NTP:pyruvate O2-phosphotransferase, EC 2.7.1.40
   Phosphoenolpyruvate + NDP -> Pyruvate + NTP  (cytosol)

10. Oxaloacetate carboxy-lyase, EC 4.1.1.3
   Oxaloacetate + H+ -> CO2 + Pyruvate  (cytosol)

11. Acetyl adenylate:CoA ligase (AMP-forming), EC 6.2.1.1
   CoA + Acetyl adenylate -> AMP + Acetyl-CoA  (cytosol)

12. Acetate:CoA ligase (AMP-forming), EC 6.2.1.1
   PPi + Acetyl adenylate -> ATP + Acetate + H+  (cytosol)

13. S-(2-Hydroxyacyl)glutathione hydrolase, EC 3.1.2.6
   H2O + (R)-S-Lactoylglutathione -> GSH + H+ + D-Lactate  (cytosol)

14. (R)-Lactaldehyde:NAD+ oxidoreductase, EC 1.1.1.78, 1.1.1.79, 1.1.1.21
   NADH + H+ + 2-Oxopropanal -> NAD + D-Lactaldehyde  (cytosol)

Subsystem: Pyruvate metabolism